Alternate Carbon and Nitrogen source, Amines and Polyamines Metabolism in an organism or community that the file does not name
Subsystem of SRR9206212.asm1 (Gibbons-Lab/2021_microbiome_course_data), a genome-scale metabolic model of an organism or community that the file does not name. It holds 20 reactions and 12 genes.
The model file names no subsystems; reactions are grouped by the subsystem or pathway that their identifiers have in BiGG, VMH, KEGG or MetaCyc, so a group may be only a fragment of its pathway.

1. Betaine-aldehyde dehydrogenase, EC 1.2.1.8
   Betaine aldehyde + H2O + NADP+ => Glycine betaine + 2 H+ + NADPH  (cytosol)
   Genes: k79_342_31 or k79_579_19

2. Glycine betaine demethylase
   Glycine betaine + H2O + O2 => N,N-Dimethylglycine + Formaldehyde + Hydrogen peroxide  (cytosol)
   Genes: k79_764_15

3. Dimethylglycine dehydrogenase
   N,N-Dimethylglycine + H2O + NAD+ <=> Formaldehyde + H+ + NADH + Sarcosine  (cytosol)
   Genes: k79_742_58

4. Sarcosine oxidase  tetrahydrofolate dependent
   O2 + Sarcosine + 5,6,7,8-Tetrahydrofolate => Glycine + Hydrogen peroxide + 5,10-Methylenetetrahydrofolate  (cytosol)
   Genes: k79_682_12

5. CHOLINE-SULFATASE-RXN, EC 3.1.6.6
   Choline sulfate + H2O => Choline + H+ + Sulfate  (cytosol)

6. Creatinase
   Creatine cytosol + H2O => Sarcosine + Urea  (cytosol)
   Genes: k79_943_44

7. Carnitine 3 dehydrogenase
   L-Carnitine + NAD+ => 3 dehydrocarnitine + H+ + NADH  (cytosol)

8. 3 oxoacid CoA transferase  Succinyl CoA dehydrocarnitine
   3 dehydrocarnitine + Succinyl-CoA => 3 dehydrocarnitine coenzyme A + Succinate  (cytosol)
   Genes: k79_121_12 and k79_121_13

9. Glycine betaine CoA C acetyltransferase
   CoA + 3 dehydrocarnitine coenzyme A <=> Acetyl-CoA + Glycine betaine coenzyme A  (cytosol)
   Genes: k79_359_127 or k79_812_51

10. Glycine betaine CoA thioesterase
   Glycine betaine coenzyme A + H2O => CoA + Glycine betaine + H+  (cytosol)

11. Gamma glutamyl gamma aminobutyric acid dehydrogenase
   Gamma-glutamyl-gamma-butyraldehyde + H2O + NAD+ <=> Gamma-glutamyl-gamma aminobutyric acid + 2 H+ + NADH  (cytosol)
   Genes: k79_342_31

12. Putrescine Transaminase  pyruvate
   Putrescine + Pyruvate => 4-Aminobutanal + L-Alanine  (cytosol)
   Genes: k79_160_21

13. Gamma glutamyl delta amino valeric acid hydrolase
   Gamma glutamyl gamma delta Aminovalerate acid + H2O => 5-Aminopentanoate + L-Glutamate  (cytosol)

14. Gamma glutamyl cadaverine synthase
   1,5-Diaminopentane + ATP + L-Glutamate => ADP + Gamma glutamyl cadaverine synthase + H+ + Phosphate  (cytosol)
   Genes: k79_400_9

15. Gamma glutamyl cadaverine oxidase
   Gamma glutamyl cadaverine synthase + H2O + O2 => Gamma glutamyl delta Aminopentanal + Hydrogen peroxide + Ammonium  (cytosol)

16. Gamma glutamyl delta aminovalerate dehydrogenase
   Gamma glutamyl delta Aminopentanal + H2O + NAD+ <=> Gamma glutamyl gamma delta Aminovalerate acid + 2 H+ + NADH  (cytosol)
   Genes: k79_342_31

17. Gamma glutamyl diaminopropane synthase
   1 3 Diaminopropane + ATP + L-Glutamate => ADP + Gamma glutamyl diaminopropane + H+ + Phosphate  (cytosol)
   Genes: k79_400_9

18. Gamma glutamyl diaminopropane oxidase
   Gamma glutamyl diaminopropane + H2O + O2 => Gamma glutamyl beta Aminopropion aldehyde + Hydrogen peroxide + Ammonium  (cytosol)

19. Gamma glutamyl beta aminopropionate dehydrogenase
   Gamma glutamyl beta Aminopropion aldehyde + H2O + NAD+ <=> Gamma glutamyl gamma beta Aminopropionate + 2 H+ + NADH  (cytosol)
   Genes: k79_342_31

20. Gamma glutamyl beta aminopropionic acid hydrolase
   Gamma glutamyl gamma beta Aminopropionate + H2O => Beta-Alanine + L-Glutamate  (cytosol)